One subsystem of 1196181.4 (emmamglass/PATHGENN), a genome-scale metabolic model of Listeria monocytogenes serotype 1/2a str. 04-5457: 3 reactions and 2 genes.
The model file names no subsystems; reactions are grouped by the subsystem or pathway that their identifiers have in BiGG, VMH, KEGG or MetaCyc, so a group may be only a fragment of its pathway.
The model names genes by KEGG entries, such as llu:AKJ09_01258. These are probably homologs, not this organism's own genes.

reaction | equation | compartment | EC | gene rule | PMID
Dienelactone Hydrolase | 2-Chloro-5-methyl-cis-dienelactone + H2O <=> 2-Chloro-5-methylmaleylacetate + H+ | cytosol | 3.1.1.45 | llu:AKJ09_01258 or chiz:HQ393_15120 | -
Dienelactone Hydrolase | 3-Chloro-2-methylmaleylacetate + H+ => 3-Chloro-2-methyldienelactone + H2O | cytosol | 3.1.1.45 | llu:AKJ09_01258 or chiz:HQ393_15120 | -
4-Hydroxybenzaldehyde:NADP+ oxidoreductase | p-Hydroxybenzaldehyde + H2O + NADP => NADPH + 2 H+ + 4-Hydroxybenzoate | cytosol | 1.2.1.7 | - | -

Subsystem: Toluene degradation